AGORA2 Streptococcus mitis 13 39: N-glycan degradation
Organism: Streptococcus mitis 13 39
5 reactions and 10 genes.

1. CMP-N-acetylneuraminate:alpha-N-acetylneuraminyl-2,3-beta-D-galactoside alpha-2,8-N-acetylneuraminyltransferase (ANANBGANANT)
   CMP-N-acetyl-beta-neuraminate(2-) + alpha-N-acetylneuraminosyl-(2->3)-beta-D-galactosyl-(1->4)-beta-D-glucosylceramide(1-) ⇌ CMP + GD3 + H+  (cytosol)
   Genes: D065_RS15030

2. CMP-N-acetylneuraminate:alpha-N-acetylneuraminyl-2,3-beta-D-galactoside alpha-2,8-N-acetylneuraminyltransferase (ANANGAANT)
   alpha-N-Acetylneuraminyl-2,3-beta-D-galactosyl-R + CMP-N-acetyl-beta-neuraminate(2-) ⇌ alpha-N-Acetylneuraminyl-2,8-alpha-N-acetylneuraminyl-2,3-beta-D- galactosyl-R + CMP + H+  (cytosol)
   Genes: D065_RS15030

3. Acylneuraminyl hydrolase (ANH)
   N-acetylneuraminate + GT1b ⇌ GQ1 + H2O  (cytosol)
   Genes: D065_RS21785

4. Acylneuraminyl hydrolase (ANMNLH)
   N-acetylneuraminate + D-galactosyl-N-acylsphingosine + H+ ⇌ N-Acetylneuraminyl-Galactosylceramide + H2O  (cytosol)
   Genes: D065_RS21785

5. D-Galactosyl-N-acetyl-D-galactosaminyl-(N-acetylneuraminyl)-D- galactosyl-D-glucosylceramide galactohydrolase (GAGDGGCGH)
   ganglioside GM1 + H2O ⇌ N-Acetyl-D-galactosaminyl-1,4-beta-N-acetylneuraminyl-2,3-alpha-D- galactosyl-1,4-beta-D-glucosylceramide + D-Galactose  (cytosol)
   Genes: D065_RS22975 or WP_004262029.1 or D065_RS20315 or D065_RS22990 or D065_RS22985 or WP_004262032.1 or WP_004262529.1 or D065_RS22980